One subsystem of AGORA2 Staphylococcus aureus M0212, a genome-scale metabolic model of Staphylococcus aureus M0212, version 2.01: 183 reactions and 113 genes.

reaction | equation | compartment | EC | gene rule | PMID
Demand for ATP, Cytosolic | ATP + H2O -> ADP + H+ + phosphate | cytosol | - | - | -
DNA replication | -> DNA replication | cytosol | - | (UGE_RS07855 or UGE_RS14330 or UGE_RS05570) and UGE_RS13475 and UGE_RS11605 and UGE_RS11725 and UGE_RS05985 and unknown gene and UGE_RS10610 and UGE_RS17355 and UGE_RS11275 and UGE_RS17375 and UGE_RS17370 and UGE_RS11175 and UGE_RS09895 and UGE_RS12315 and UGE_RS10605 and UGE_RS13480 and UGE_RS10085 and UGE_RS11280 and (UGE_RS12190 or UGE_RS12225) and UGE_RS17350 and UGE_RS06020 and unknown gene and UGE_RS10000 | -
Protein biosynthesis | -> Protein biosynthesis | cytosol | - | UGE_RS10020 and (UGE_RS11550 or UGE_RS10515 or UGE_RS17805) and UGE_RS15030 and UGE_RS17420 and UGE_RS11085 and UGE_RS15040 and UGE_RS12025 and UGE_RS09515 and unknown gene and UGE_RS05565 and UGE_RS12095 and UGE_RS15000 and UGE_RS10035 and UGE_RS17390 and UGE_RS06320 and UGE_RS13455 and UGE_RS12185 and UGE_RS06410 and UGE_RS12165 and UGE_RS17345 and UGE_RS10200 and UGE_RS11945 and unknown gene and UGE_RS12170 and UGE_RS09465 and UGE_RS12590 and UGE_RS12395 and UGE_RS09800 and UGE_RS13460 and UGE_RS10115 and UGE_RS06145 and UGE_RS09520 and UGE_RS15050 and UGE_RS14925 and UGE_RS08515 and UGE_RS15085 and UGE_RS15080 and UGE_RS05575 and (UGE_RS15020 or UGE_RS10520) and UGE_RS15055 and UGE_RS12015 and unknown gene and UGE_RS14960 and UGE_RS14950 and UGE_RS12445 and (UGE_RS0102980 or UGE_RS06185) and UGE_RS06380 and UGE_RS14965 and UGE_RS15070 and UGE_RS11670 and UGE_RS13450 and UGE_RS06050 and UGE_RS15010 and UGE_RS06370 and UGE_RS14990 and UGE_RS15025 and UGE_RS15005 and UGE_RS11720 and UGE_RS06375 and UGE_RS14920 and UGE_RS14970 and UGE_RS06330 and UGE_RS15035 and UGE_RS15065 and UGE_RS15090 and UGE_RS11885 and UGE_RS14445 and UGE_RS09910 and UGE_RS06405 and UGE_RS15075 and UGE_RS09950 and UGE_RS11940 and UGE_RS15015 and UGE_RS15045 and UGE_RS14995 and UGE_RS06710 and UGE_RS15060 | -
RNA transcription | -> RNA transcription | cytosol | - | UGE_RS10030 and UGE_RS17450 and UGE_RS14955 and unknown gene and UGE_RS11100 and UGE_RS17340 and UGE_RS17445 and UGE_RS06395 and UGE_RS10165 and UGE_RS06390 and unknown gene and UGE_RS11600 and UGE_RS09995 | -
Boundary reactions, cytosol, leaves the system: 4-Hydroxy-benzyl alcohol; 5-deoxyribose; 5-Methylthio-D-ribose; S-Adenosyl-4-methylthio-2-oxobutanoate; Hydroquinone; Sodium; Biotin; 5-Deoxyadenosine; teichuronic acid (GlcA + GalNac, 45 repeating unit).
Boundary reactions, cytosol, both ways: 4,5-dihydroxy-2,3-pentanedione; Produced biomass; Peptidoglycan polymer (n-1 subunits); Sulfur.
Boundary reactions, extracellular space, both ways: 2-Oxobutanoate; 5-Aminosalicylic Acid (Mesalamine); 7-Aminoclonazepam; Acetate; N-Acetyl-5-Aminosalicylic Acid; Acetaldehyde; N-acetyl-D-glucosamine; N-Acetylisoniazid; N-acetylneuraminate; (R)-Acetoin; Adenine; Adenosine; Adenosylcobalamin; 2-Oxoglutarate; D-alanine; L-alanine; L-alanyl-L-aspartate; L-alanyl-L-glutamine; L-alanyl-L-glutamate; L-alanylglycine; L-alanyl-L-histidine; L-alanyl-L-leucine; L-alanyl-L-threonine; 7-Amino Nitrozepam; L-arabinose; Arbutin; L-arginine; Arsenobetaine; arsenite; arsenate; L-aspartate; Biotin; benzoate; Benzamide; calcium(2+); Cob(I)alamin; Cadmium; L-cysteinylglycine; Chloramphenicol; Choline; Choline sulfate; Citrate; Chloride; Carbon dioxide; Co2+; L-Carnitine; crotonobetaine; Cu2+; L-cysteine; Cytidine; Clonazepam; 2-deoxyadenosine; Deoxycytidine; Gemcitabine; 2,2-Difluorodeoxyuridine; Deoxyguanosine; Diacetyl; Deoxyinosine; 2-deoxy-D-ribose; Deoxyuridine; Ethanol; formaldehyde; Fe2+; Fe3+; Ferrichrome; Folate; Formate; D-Fructose; L-Fucose 1-phosphate; D-Glucose 6-phosphate; D-Galactose; galactitol; D-Glucosamine; gamma-butyrobetaine; D-glucose; D-gluconate; L-glutamine; L-glutamate; Glycine; Glycyl-L-asparagine; Glycyl-L-aspartate; glycine betaine; Glycerol; Glycerol 3-phosphate; Gly-Cys; Glycyl-L-glutamine; Glycyl-L-glutamate; Glycylleucine; Glycyl-L-methionine; Glycylphenylalanine; Glycylproline; Glycyl-L-tyrosine; proton; Water; Hydrogen sulfide; Hg2+; L-histidine; L-isoleucine; Inosine; Isoniazid; potassium; D-lactate; L-lactate; Lactose; L-leucine; L-lysine; L-malate; Maltose; Maltohexaose; maltotriose; D-Mannose; D-Mannose 6-phosphate; methanol; D-Methionine; L-methionine; L-methionyl-L-alanine; L-methionine-R-sulfoxide; L-Methionine Sulfoxide; magnesium; Mn2+; D-Mannitol; Menaquinone 7; Menaquinone 8; Sodium; Nicotinate; Nicotinamide; Nitrosochloramphenicol; Ammonium; nickel; Nitrite; Nitrate; Nitrazepam, Benzalin, Neozepam; O2; Ornithine; Lead; Protoheme; hydrogenphosphate; Pimelate; (R)-Pantothenate; Diphosphate; L-proline; Putrescine; R406; R788 (Fostamatinib); D-ribose; Riboflavin; Salicin; D-glucitol; D-serine; L-serine.
Boundary reactions, extracellular space, both ways: Siroheme; sulfate; Spermidine; Succinate; Sucrose; Thiamin; Thymidine; trimethylamine; Trimethylamine N-oxide; Trehalose; uracil; Urea; Uridine; L-valine; Xanthine; Zinc.

Genes: UGE_RS07855, UGE_RS14330, UGE_RS05570, UGE_RS13475, UGE_RS11605, UGE_RS11725, UGE_RS05985, UGE_RS10610, UGE_RS17355, UGE_RS11275, UGE_RS17375, UGE_RS17370, UGE_RS11175, UGE_RS09895, UGE_RS12315, UGE_RS10605, UGE_RS13480, UGE_RS10085, UGE_RS11280, UGE_RS12190, UGE_RS12225, UGE_RS17350, UGE_RS06020, UGE_RS10000, UGE_RS10020, UGE_RS11550, UGE_RS10515, UGE_RS17805, UGE_RS15030, UGE_RS17420, UGE_RS11085, UGE_RS15040, UGE_RS12025, UGE_RS09515, UGE_RS05565, UGE_RS12095, UGE_RS15000, UGE_RS10035, UGE_RS17390, UGE_RS06320, UGE_RS13455, UGE_RS12185, UGE_RS06410, UGE_RS12165, UGE_RS17345, UGE_RS10200, UGE_RS11945, UGE_RS12170, UGE_RS09465, UGE_RS12590, UGE_RS12395, UGE_RS09800, UGE_RS13460, UGE_RS10115, UGE_RS06145, UGE_RS09520, UGE_RS15050, UGE_RS14925, UGE_RS08515, UGE_RS15085, UGE_RS15080, UGE_RS05575, UGE_RS15020, UGE_RS10520, UGE_RS15055, UGE_RS12015, UGE_RS14960, UGE_RS14950, UGE_RS12445, UGE_RS0102980, UGE_RS06185, UGE_RS06380, UGE_RS14965, UGE_RS15070, UGE_RS11670, UGE_RS13450, UGE_RS06050, UGE_RS15010, UGE_RS06370, UGE_RS14990, UGE_RS15025, UGE_RS15005, UGE_RS11720, UGE_RS06375, UGE_RS14920, UGE_RS14970, UGE_RS06330, UGE_RS15035, UGE_RS15065, UGE_RS15090, UGE_RS11885, UGE_RS14445, UGE_RS09910, UGE_RS06405, UGE_RS15075, UGE_RS09950, UGE_RS11940, UGE_RS15015, UGE_RS15045, UGE_RS14995, UGE_RS06710, UGE_RS15060, UGE_RS10030, UGE_RS17450, UGE_RS14955, UGE_RS11100, UGE_RS17340, UGE_RS17445, UGE_RS06395, UGE_RS10165, UGE_RS06390, UGE_RS11600, UGE_RS09995

Subsystem: Exchange/demand reaction